Tetracycline biosynthesis in Serratia sp. AS13
Subsystem of Path2Models BMID000000142386, a genome-scale metabolic model of Serratia sp. AS13. It holds 2 reactions and 5 genes.
The model assigns no subsystems; reactions are grouped by the KEGG pathway of their KEGG reaction, so a group may be only a fragment of its pathway. Arrows are two-way because the pipeline did not curate directions.

reaction | equation | compartment | EC | gene rule | PMID
4-keto-anhydrotetracycline:FADH2 oxidoreductase (7-halogenating) | 2 H2O + FAD + 4-Dedimethylamine-4-oxo-anhydro-7-Cl-tetracycline <-> H(+) + FADH2 + dioxygen + Cl(-) + 4-Dedimethylamino-4-oxo-anhydrotetracycline | intracellular | 1.14.14.- | SerAS13_4267 | -
Acetyl-CoA:carbon-dioxide ligase (ADP-forming) | H(+) + malonyl-CoA(5-) + ADP + phosphate <-> acetyl-CoA(4-) + ATP + bicarbonate | intracellular | 6.4.1.2 | SerAS13_3532 or SerAS13_3964 or SerAS13_4522 or SerAS13_4523 | -